Pyrimidine metabolism in Gloeobacter violaceus (strain PCC 7421)
Subsystem of Path2Models BMID000000141633, a genome-scale metabolic model of Gloeobacter violaceus (strain PCC 7421). It holds 59 reactions and 63 genes.
The model assigns no subsystems; reactions are grouped by the KEGG pathway of their KEGG reaction, so a group may be only a fragment of its pathway. Arrows are two-way because the pipeline did not curate directions.

reaction | equation | compartment | EC | gene rule | PMID
MNXR56029_i: ATP:UMP phosphotransferase | UDP + ADP ⇌ ATP + UMP(2-) | intracellular | 2.7.4.14, 2.7.4.22, 2.7.4.25, 2.7.4.4 | gvip321 or gll1806 or MetaCyc_GH9A_1829_MONOMER or MetaCyc_GH9A_2369_MONOMER | -
MNXR56037_i: UMP:diphosphate phospho-alpha-D-ribosyltransferase | uracil + 5-phosphoribosyl diphosphate ⇌ diphosphate(3-) + UMP(2-) | intracellular | 2.4.2.9 | gll0063 or glr0827 or MetaCyc_GH9A_63_MONOMER or MetaCyc_GH9A_835_MONOMER | -
MNXR55810_i: Orotidine-5'-phosphate:diphosphate phospho-alpha-D-ribosyl-transferase | orotate + 5-phosphoribosyl diphosphate ⇌ diphosphate(3-) + orotidine 5'-phosphate(3-) | intracellular | 2.4.2.10 | gll4276 or glr1079 or MetaCyc_GH9A_1089_MONOMER | -
MNXR3967_i: orotidine-5'-phosphate carboxy-lyase (UMP-forming) | H(+) + orotidine 5'-phosphate(3-) ⇌ CO(2) + UMP(2-) | intracellular | 4.1.1.23 | glr1079 or gvip232 or MetaCyc_GH9A_1679_MONOMER | -
MNXR5290_i: N-Carbamoyl-beta-alanine amidohydrolase | 2 H(+) + H2O + N-carbamoyl-beta-alaninate ⇌ CO(2) + beta-alanine zwitterion + NH4(+) | intracellular | 3.5.1.6 | - | -
MNXR1476_i: CTP aminohydrolase | H(+) + H2O + CTP(3-) ⇌ UTP (3-) + NH4(+) | intracellular | 3.5.4.13 | gll3510 | -
MNXR1317_i: UTP:ammonia ligase (ADP-forming) | 2 H(+) + CTP(3-) + ADP + phosphate ⇌ UTP (3-) + NH4(+) + ATP | intracellular | 6.3.4.2 | gvip211 | -
MNXR1306_i: Cytosine aminohydrolase | H(+) + H2O + cytosine ⇌ NH4(+) + uracil | intracellular | 3.5.4.1 | gll2528 or MetaCyc_GH9A_2560_MONOMER | -
MNXR1475_i: dCTP aminohydrolase | H(+) + H2O + dCTP(3-) ⇌ NH4(+) + dUTP(3-) | intracellular | 3.5.4.13, 3.5.4.14 | gll3510 or MetaCyc_GH9A_1062_MONOMER or MetaCyc_GH9A_3556_MONOMER | -
MNXR1816_i: dUTP nucleotidohydrolase | H2O + dUTP(3-) ⇌ H(+) + diphosphate(3-) + dUMP | intracellular | 3.6.1.19, 3.6.1.23 | glr1465 or glr0532 or MetaCyc_GH9A_1485_MONOMER | -
MNXR16754_i: 5,10-methylenetetrahydrofolate,NADPH:dUMP C-methyltransferase | H(+) + (6R)-5,10-methylenetetrahydrofolate + dUMP + NADPH ⇌ dTMP + NADP(+) + (6S)-5,6,7,8-tetrahydrofolate | intracellular | 2.1.1.148 | glr2321 or MetaCyc_GH9A_2348_MONOMER | -
MNXR55303_i: ATP:dTMP phosphotransferase | dTDP + ADP ⇌ dTMP + ATP | intracellular | 2.7.4.12, 2.7.4.9 | glr0678 or MetaCyc_GH9A_685_MONOMER | -
MNXR3878_i: Thymidylate 5'-phosphohydrolase | H2O + dTMP ⇌ thymidine + phosphate | intracellular | 3.1.3.35, 3.1.3.5 | gll0444 | -
MNXR5091_i: ATP:thymidine 5'-phosphotransferase | H(+) + dTMP + ADP ⇌ ATP + thymidine | intracellular | 2.7.1.21 | - | -
MNXR5093_i: thymidine:phosphate deoxy-alpha-D-ribosyltransferase | thymidine + phosphate ⇌ thymine + 2-deoxy-alpha-D-ribose 1-phosphate(2-) | intracellular | 2.4.2.2, 2.4.2.4 | - | -
MNXR9867_i: 5-Methylcytosine aminohydrolase | H(+) + H2O + 5-methylcytosine ⇌ NH4(+) + thymine | intracellular | 3.5.4.1 | gll2528 | -
MNXR1478_i: Deoxycytidine aminohydrolase | H(+) + H2O + 2'-deoxycytidine ⇌ NH4(+) + 2'-deoxyuridine | intracellular | 3.5.4.14, 3.5.4.5 | MetaCyc_GH9A_1062_MONOMER | -
MNXR1374_i: Cytidine aminohydrolase | H(+) + H2O + cytidine ⇌ NH4(+) + uridine | intracellular | 3.5.4.5 | - | -
MNXR3875_i: Uridine 5'-monophosphate phosphohydrolase | H2O + UMP(2-) ⇌ uridine + phosphate | intracellular | 3.1.3.1, 3.1.3.2, 3.1.3.25, 3.1.3.31, 3.1.3.5, 3.1.4.16 | gll0444 | -
MNXR5306_i: ATP:uridine 5'-phosphotransferase | H(+) + ADP + UMP(2-) ⇌ uridine + ATP | intracellular | 2.7.1.48 | - | -
MNXR56043_i: GTP:uridine 5'-phosphotransferase | H(+) + uridine + GTP ⇌ H(+) + GDP(2-) + UMP(2-) | intracellular | 2.7.1.48 | - | -
MNXR55181_i: GTP:cytidine 5'-phosphotransferase | H(+) + cytidine + GTP ⇌ H(+) + GDP(2-) + CMP | intracellular | 2.7.1.-, 2.7.1.48 | - | -
MNXR3903_i: Uridine triphosphate pyrophosphohydrolase | H(+) + diphosphate(3-) + UMP(2-) ⇌ UTP (3-) + H2O | intracellular | 3.1.3.31, 3.1.4.1, 3.6.1.19, 3.6.1.23, 3.6.1.8, 3.6.1.9 | glr0532 | -
MNXR59158_i: UTP:RNA uridylyltransferase | diphosphate(3-) + A 3'-phosphopolynucleotide ⇌ UTP (3-) + A 3'-phosphopolynucleotide | intracellular | 2.7.7.48, 2.7.7.52, 2.7.7.6 | gsl1620 or gvip310 or gvip481 or gvip556 or gvip557 | -
MNXR59153_i: polyribonucleotide:phosphate uridylyltransferase | UDP + A 3'-phosphopolynucleotide ⇌ A 3'-phosphopolynucleotide + phosphate | intracellular | 2.7.7.8 | gll3149 | -
MNXR59157_i: CTP:RNA cytidylyltransferase (DNA-directed) | A 3'-phosphopolynucleotide + CTP(3-) ⇌ diphosphate(3-) + A 3'-phosphopolynucleotide | intracellular | 2.7.7.48, 2.7.7.6 | gsl1620 or gvip310 or gvip481 or gvip556 or gvip557 | -
MNXR59155_i: polyribonucleotide:phosphate cytidylyltransferase | CDP + A 3'-phosphopolynucleotide ⇌ A 3'-phosphopolynucleotide + phosphate | intracellular | 2.7.7.8 | gll3149 | -
MNXR14584_i: Deoxycytidine triphosphate:DNA deoxynucleotidyltransferase (DNA-directed) | diphosphate(3-) + DNA ⇌ dCTP(3-) + DNA | intracellular | 2.7.7.7 | gll0066 or gvip065 or gvip200 or gvip228 or gvip446 or gvip538 | -
MNXR55764_i: ATP:dCDP phosphotransferase | H(+) + ATP + dCDP ⇌ dCTP(3-) + ADP | intracellular | 2.7.4.6 | glr0710 or MetaCyc_GH9A_717_MONOMER | -
MNXR14585_i: deoxythymidine triphosphate:DNA deoxynucleotidyltransferase (DNA-directed) | diphosphate(3-) + DNA ⇌ dTTP(3-) + DNA | intracellular | 2.7.7.7 | gll0066 or gvip065 or gvip200 or gvip228 or gvip446 or gvip538 | -
MNXR55761_i: ATP:dTDP phosphotransferase | H(+) + dTDP + ATP ⇌ dTTP(3-) + ADP | intracellular | 2.7.4.6 | glr0710 or MetaCyc_GH9A_717_MONOMER | -
MNXR55759_i: ATP:UDP phosphotransferase | H(+) + UDP + ATP ⇌ UTP (3-) + ADP | intracellular | 2.7.4.6 | glr0710 or MetaCyc_GH9A_717_MONOMER | -
MNXR32700_i: UTP:L-glutamine amido-ligase (ADP-forming) | 2 H(+) + CTP(3-) + ADP + L-glutamate + phosphate ⇌ UTP (3-) + H2O + ATP + L-glutamine zwitterion | intracellular | 6.3.4.2 | gvip211 or MetaCyc_GH9A_1544_MONOMER | -
MNXR33037_i: hydrogen-carbonate:L-glutamine amido-ligase (ADP-forming, carbamate-phosphorylating) | H2O + 2 ATP + L-glutamine zwitterion + bicarbonate ⇌ 2 H(+) + carbamoyl phosphate(2-) + 2 ADP + L-glutamate + phosphate | intracellular | 6.3.5.5 | gll1769 or gll3543 or MetaCyc_GH9A_1792_MONOMER or MetaCyc_GH9A_3590_MONOMER | -
MNXR856_i: carbamoyl-phosphate:L-aspartate carbamoyltransferase | H(+) + N-carbamoyl-L-aspartate(2-) + phosphate ⇌ carbamoyl phosphate(2-) + L-aspartate(1-) | intracellular | 2.1.3.2 | gvip392 or MetaCyc_GH9A_2911_MONOMER | -
MNXR4548_i: Uridine:phosphate alpha-D-ribosyltransferase | uridine + phosphate ⇌ uracil + alpha-D-ribose 1-phosphate(2-) | intracellular | 2.4.2.2, 2.4.2.3 | - | -
MNXR56054_i: uracil hydro-lyase (adding D-ribose 5-phosphate;pseudouridine-5'-phosphate-forming) | H2O + pseudouridine 5'-phosphate(2-) ⇌ uracil + D-ribose 5-phosphate | intracellular | 3.2.-.-, 4.2.1.70 | MetaCyc_GH9A_1393_MONOMER | -
MNXR1810_i: 5,6-Dihydrouracil:NADP+ oxidoreductase | H(+) + uracil + NADPH ⇌ NADP(+) + 5,6-dihydrouracil | intracellular | 1.3.1.1, 1.3.1.2 | - | -
MNXR1580_i: 5,6-Dihydrouracil amidohydrolase | H2O + 5,6-dihydrouracil ⇌ H(+) + N-carbamoyl-beta-alaninate | intracellular | 3.5.2.2 | MetaCyc_GH9A_2123_MONOMER | -
MNXR5117_i: NADPH:oxidized-thioredoxin oxidoreductase | H(+) + thioredoxin disulfide + NADPH ⇌ thioredoxin + NADP(+) | intracellular | 1.6.4.5, 1.8.1.9 | gll2934 or glr0480 or glr0719 or MetaCyc_GH9A_483_MONOMER or MetaCyc_GH9A_726_MONOMER or MetaCyc_GH9A_2713_MONOMER | -
MNXR1811_i: 5,6-Dihydrothymine:NADP+ oxidoreductase | H(+) + thymine + NADPH ⇌ NADP(+) + 5,6-dihydrothymine | intracellular | 1.3.1.2 | - | -
MNXR55230_i: 5,6-Dihydrothymine amidohydrolase | H2O + 5,6-dihydrothymine ⇌ H(+) + 3-ureido-isobutyrate | intracellular | 3.5.2.2 | MetaCyc_GH9A_2123_MONOMER | -
MNXR55892_i: 2'-Deoxyuridine 5'-diphosphate:oxidized-thioredoxin 2'-oxidoreductase | thioredoxin + UDP ⇌ thioredoxin disulfide + H2O + dUDP | intracellular | 1.17.4.1 | MetaCyc_GH9A_4016_MONOMER | -
MNXR55763_i: ATP:dUDP phosphotransferase | H(+) + ATP + dUDP ⇌ dUTP(3-) + ADP | intracellular | 2.7.4.6 | glr0710 or MetaCyc_GH9A_717_MONOMER | -
MNXR56041_i: ATP:dUMP phosphotransferase | dUDP + ADP ⇌ dUMP + ATP | intracellular | 2.7.4.14, 2.7.4.22, 2.7.4.25, 2.7.4.4, 2.7.4.9, 2.7.4.- | glr0678 | -
MNXR5095_i: 5,10-Methylenetetrahydrofolate:dUMP C-methyltransferase | (6R)-5,10-methylenetetrahydrofolate + dUMP ⇌ dTMP + dihydrofolate(2-) | intracellular | 2.1.1.45 | - | -
MNXR55890_i: 2'-Deoxycytidine diphosphate:oxidized-thioredoxin 2'-oxidoreductase | thioredoxin + CDP ⇌ thioredoxin disulfide + H2O + dCDP | intracellular | 1.17.4.1 | MetaCyc_GH9A_4016_MONOMER | -
MNXR55188_i: ATP:dCMP phosphotransferase | dCDP + ADP ⇌ dCMP(2-) + ATP | intracellular | 2.7.4.14, 2.7.4.25, 2.7.4.- | gll1806 or MetaCyc_GH9A_1829_MONOMER | -
MNXR3876_i: 2'-Deoxycytidine 5'-monophosphate phosphohydrolase | H2O + dCMP(2-) ⇌ 2'-deoxycytidine + phosphate | intracellular | 3.1.3.-, 3.1.3.5 | gll0444 | -
MNXR55753_i: dCDP nucleotidohydrolase | H2O + dCDP ⇌ H(+) + dCMP(2-) + phosphate | intracellular | 3.6.1.12, 3.6.1.15, 3.6.1.19, 3.6.1.6, 3.6.1.9 | gll1806 | -
MNXR9364_i: (S)-dihydroorotate:fumarate oxidoreductase | orotate + succinate(2-) ⇌ (S)-dihydroorotate + fumarate(2-) | intracellular | 1.3.98.1 | gvip424 or MetaCyc_GH9A_3118_MONOMER | -
MNXR1576_i: (S)-dihydroorotate amidohydrolase | H2O + (S)-dihydroorotate ⇌ H(+) + N-carbamoyl-L-aspartate(2-) | intracellular | 3.5.2.3 | gvip497 or gvip513 or MetaCyc_GH9A_3718_MONOMER or MetaCyc_GH9A_3872_MONOMER | -
MNXR59294_i: (S)-dihydroorotate:quinone oxidoreductase | orotate + a quinol ⇌ a quinone + (S)-dihydroorotate | intracellular | 1.3.5.2 | gvip424 | -
MNXR5700_i: (S)-dihydroorotate:NAD+ oxidoreductase | H(+) + NADH(2-) + orotate ⇌ (S)-dihydroorotate + NAD(+) | intracellular | 1.3.1.14, 1.3.3.2, 1.3.99.11 | gvip424 or MetaCyc_GH9A_3118_MONOMER | -
MNXR55760_i: ATP:CDP phosphotransferase | H(+) + CDP + ATP ⇌ CTP(3-) + ADP | intracellular | 2.7.4.3, 2.7.4.6 | glr0710 or MetaCyc_GH9A_717_MONOMER | -
MNXR55182_i: ATP:CMP phosphotransferase | CDP + ADP ⇌ ATP + CMP | intracellular | 2.7.4.14, 2.7.4.25, 2.7.4.3 | gll1806 or MetaCyc_GH9A_1829_MONOMER | -
MNXR3877_i: Cytidine-5'-monophosphate phosphohydrolase | H2O + CMP ⇌ cytidine + phosphate | intracellular | 3.1.3.1, 3.1.3.2, 3.1.3.5 | gll0444 | -
MNXR1376_i: ATP:cytidine 5'-phosphotransferase | H(+) + CMP + ADP ⇌ ATP + cytidine | intracellular | 2.7.1.-, 2.7.1.48, 2.7.1.76 | - | -
MNXR8046_i: ATP:pseudouridine 5'-phosphotransferase | H(+) + pseudouridine 5'-phosphate(2-) + ADP ⇌ ATP + pseudouridine | intracellular | 2.7.1.83 | - | -

Genes: gvip321, gll1806, MetaCyc_GH9A_1829_MONOMER, MetaCyc_GH9A_2369_MONOMER, glr2321, MetaCyc_GH9A_2348_MONOMER, gll1769, gll3543, MetaCyc_GH9A_1792_MONOMER, MetaCyc_GH9A_3590_MONOMER, gvip392, MetaCyc_GH9A_2911_MONOMER, gvip497, gvip513, MetaCyc_GH9A_3718_MONOMER, MetaCyc_GH9A_3872_MONOMER, gvip424, MetaCyc_GH9A_3118_MONOMER, gll4276, glr1079, MetaCyc_GH9A_1089_MONOMER, gll3149, gsl1620, gvip310, gvip481, gvip556, gvip557, glr0710, MetaCyc_GH9A_717_MONOMER, gll3510, gvip211, MetaCyc_GH9A_1544_MONOMER, gll0063, glr0827, MetaCyc_GH9A_63_MONOMER, MetaCyc_GH9A_835_MONOMER, gll0444, gll2528, MetaCyc_GH9A_2560_MONOMER, gll2934, glr0480, glr0719, MetaCyc_GH9A_483_MONOMER, MetaCyc_GH9A_726_MONOMER, MetaCyc_GH9A_2713_MONOMER, MetaCyc_GH9A_1062_MONOMER, MetaCyc_GH9A_3556_MONOMER, gll0066, gvip065, gvip200, gvip228, gvip446, gvip538, glr1465, glr0532, MetaCyc_GH9A_1485_MONOMER, glr0678, MetaCyc_GH9A_685_MONOMER, gvip232, MetaCyc_GH9A_1679_MONOMER, MetaCyc_GH9A_1393_MONOMER, MetaCyc_GH9A_4016_MONOMER, MetaCyc_GH9A_2123_MONOMER